One subsystem of AGORA2 Streptococcus salivarius M18, a genome-scale metabolic model of Streptococcus salivarius M18, version 2.01: 6 reactions and 13 genes.

reaction | equation | compartment | EC | gene rule | PMID
Hydroxymethylglutaryl CoA reductase (ir) | 2 H+ + Hydroxymethylglutaryl-CoA + 2 NADH => CoA + (R)-mevalonate + 2 NAD+ | cytosol | 1.1.1.88 | SSALIVM18_RS07020 | -
Mevalonate Kinase (ATP) Cytosol | ATP + (R)-mevalonate => (R)-5-phosphonatomevalonate(3-) + ADP + H+ | cytosol | - | (SSALIVM18_RS07110 or WP_037601538.1) or (WP_004183453.1 or SSALIVM18_RS08715) | -
Phosphomevalonate Kinase, Cytosol | (R)-5-phosphonatomevalonate(3-) + ATP => (R)-5-Diphosphomevalonate + ADP | cytosol | - | WP_004182972.1 or SSALIVM18_RS07100 | -
Diphosphomevalonate Decarboxylase, Cytosol | (R)-5-Diphosphomevalonate + ATP => ADP + CO2 + Isopentenyl diphosphate + phosphate | cytosol | - | (WP_004182973.1 or SSALIVM18_RS07105) or WP_004182284.1 | -
Isopentenyl-Diphosphate D-Isomerase | Isopentenyl diphosphate <=> Dimethylallyl diphosphate | cytosol | 5.3.3.2 | SSALIVM18_RS07095 | -
Hydroxymethylglutaryl CoA synthase | CoA + H+ + Hydroxymethylglutaryl-CoA <=> Acetoacetyl-CoA + Acetyl-CoA + H2O | cytosol | 2.3.3.10 | WP_004182959.1 or SSALIVM18_RS07015 | -

Subsystem: Squalene and cholesterol synthesis